One subsystem of output_pathwaytools_CFT073 (PaulineGHG/aucomana), a genome-scale metabolic model of an organism or community that the file does not name: 3 reactions and 3 genes.

- sn-glycerol 3-phosphate + CTP + H+ → CDP-glycerol + diphosphate in the cytosol. Putative glycerol-3-phosphate cytidyltransferase, encoded by c3696.
- UDP-N-acetyl-α-D-glucosamine + di-trans,octa-cis-undecaprenyl phosphate → α-D-GlcNAc-PP-Und + UMP in the cytosol. Undecaprenyl-phosphate alpha-N-acetylglucosaminyltransferase, encoded by c4704.
- UDP-N-acetyl-α-D-glucosamine ⇌ UDP-N-acetyl-α-D-mannosamine in the cytosol. UDP-N-acetylglucosamine 2-epimerase, encoded by c4706.

Subsystem: poly(glycerol phosphate) wall teichoic acid biosynthesis